# De Novo Triacylglycerol Biosynthesis TG(18:0/18:2(9Z,12Z)/24:0) (SMP0074635, PW075651)

Organism: Bos taurus
Category: Metabolic

## Summary
A triglyceride (TG, triacylglycerol, TAG, or triacylglyceride) is an ester derived from glycerol and three fatty acids. Triglycerides are the main constituents of body fat in humans and other animals, as well as vegetable fat. They are also present in the blood to enable the bidirectional transference of adipose fat and blood glucose from the liver, and are a major component of human skin oils (Wikipedia). De novo biosynthesis of triglycerides is also known as the phosphatidic acid pathway, and it is mainly associated with the liver and adipose tissue. All membrane-localized enzymes are coloured dark green in the image. First, dihydroxyacetone phosphate (or glycerone phosphate) from glycolysis is used by the cytosolic enzyme glycerol-3-phosphate dehydrogenase [NAD(+)] to synthesize sn-glycerol 3-phosphate. Second, the mitochondrial outer membrane enzyme glycerol-3-phosphate acyltransferase esterifies an acyl-group to the sn-1 position of sn-glycerol 3-phosphate to form 1-acyl-sn-glycerol 3-phosphate (lysophosphatidic acid or LPA). The next three steps are localized to the endoplasmic reticulum membrane. The enzyme 1-acyl-sn-glycerol-3-phosphate acyltransferase converts LPA into phosphatidic acid (1,2-diacyl-sn-glycerol 3-phosphate) by esterifying an acyl-group to the sn-2 position of the glycerol backbone. Next, magnesium-dependent phosphatidate phosphatase catalyzes the conversion of phosphatidic acid into diacylglycerol. Last, the enzyme diacylglycerol O-acyltransferase synthesizes triacylglycerol from diacylglycerol and a fatty acyl-CoA.

## Reactions and transport
1. NADH + Dihydroxyacetone phosphate + Hydrogen Ion => NAD + Glycerol 3-phosphate; enzyme: Glycerol-3-phosphate dehydrogenase [NAD(+)], cytoplasmic (GPD1)
2. Stearoyl-CoA + Glycerol 3-phosphate => Coenzyme A + LPA(18:0/0:0); enzyme: Dihydroxyacetone phosphate acyltransferase (GNPAT)
3. Transport: LPA(18:0/0:0) [Mitochondrial Outer Membrane] => LPA(18:0/0:0) [Endoplasmic Reticulum Membrane]
4. Linoleoyl-CoA + LPA(18:0/0:0) => Coenzyme A + PA(18:0/18:2(9Z,12Z)); enzyme: 1-acyl-sn-glycerol-3-phosphate acyltransferase alpha (AGPAT1)
5. Water + PA(18:0/18:2(9Z,12Z)) => DG(18:0/18:2(9Z,12Z)/0:0) + Phosphate; enzyme: Lipin 1 (LPIN1)
6. DG(18:0/18:2(9Z,12Z)/0:0) + Tetracosanoyl-CoA => Coenzyme A + TG(18:0/18:2(9Z,12Z)/24:0); enzyme: Diacylglycerol O-acyltransferase 1 (DGAT1)

## Linked pathways
Glycolysis via Dihydroxyacetone phosphate

## Proteins
Glycerol-3-phosphate dehydrogenase [NAD(+)], cytoplasmic (GPD1, Q5EA88); Dihydroxyacetone phosphate acyltransferase (GNPAT, A4IF87); Lipin 1 (LPIN1, E1BPE8); Diacylglycerol O-acyltransferase 1 (DGAT1, Q8MK44); 1-acyl-sn-glycerol-3-phosphate acyltransferase alpha (AGPAT1, Q95JH2)

## Metabolites
Coenzyme A; DG(18:0/18:2(9Z,12Z)/0:0); Dihydroxyacetone phosphate; Glycerol 3-phosphate; Hydrogen Ion; LPA(18:0/0:0); Linoleoyl-CoA; NAD; NADH; PA(18:0/18:2(9Z,12Z)); Phosphate; Stearoyl-CoA; TG(18:0/18:2(9Z,12Z)/24:0); Tetracosanoyl-CoA; Water